Cardiolipin Biosynthesis CL(18:4(6Z,9Z,12Z,15Z)/14:0/20:4(5Z,8Z,11Z,14Z)/20:2(11Z,14Z)) (SMP0659517)

Organism: Rattus norvegicus
Category: Metabolite Pathway / Metabolic

Description:
Cardiolipin (CL) is an important component of the inner mitochondrial membrane where it constitutes about 20% of the total lipid composition. It is essential for the optimal function of numerous enzymes that are involved in mitochondrial energy metabolism (Wikipedia). Cardiolipin biosynthesis occurs mainly in the mitochondria, but there also exists an alternative synthesis route for CDP-diacylglycerol that takes place in the endoplasmic reticulum. This second route may supplement this pathway. All membrane-localized enzymes are coloured dark green in the image. First, dihydroxyacetone phosphate (or glycerone phosphate) from glycolysis is used by the cytosolic enzyme glycerol-3-phosphate dehydrogenase [NAD(+)] to synthesize sn-glycerol 3-phosphate. Second, the mitochondrial outer membrane enzyme glycerol-3-phosphate acyltransferase esterifies an acyl-group to the sn-1 position of sn-glycerol 3-phosphate to form 1-acyl-sn-glycerol 3-phosphate (lysophosphatidic acid or LPA). Third, the enzyme 1-acyl-sn-glycerol-3-phosphate acyltransferase converts LPA into phosphatidic acid (PA or 1,2-diacyl-sn-glycerol 3-phosphate) by esterifying an acyl-group to the sn-2 position of the glycerol backbone. PA is then transferred to the inner mitochondrial membrane to continue cardiolipin synthesis. Fourth, magnesium-dependent phosphatidate cytidylyltransferase catalyzes the conversion of PA into CDP-diacylglycerol. Fifth, CDP-diacylglycerol--glycerol-3-phosphate 3-phosphatidyltransferase synthesizes phosphatidylglycerophosphate (PGP). Sixth, phosphatidylglycerophosphatase and protein-tyrosine phosphatase dephosphorylates PGP to form phosphatidylglycerol (PG). Last, cardiolipin synthase catalyzes the synthesis of cardiolipin by transferring a phosphatidyl group from a second CDP-diacylglycerol to PG. It requires a divalent metal cation cofactor.

References:
PMID 15057822, PMID 22673903, PMID 15489334, PMID 15632090